One subsystem of output_orthofinder_from_IAI1 (PaulineGHG/aucomana), a genome-scale metabolic model of an organism or community that the file does not name: 4 reactions and 4 genes.

- α-L-fucopyranose <=> L-fuculose in the cytosol. L-fucose isomerase, encoded by UTI89_C3174.
- L-fuculose + ATP => H+ + L-fuculose 1-phosphate + ADP in the cytosol. L-fuculokinase, encoded by UTI89_C3175.
- L-fuculose 1-phosphate => glycerone phosphate + (S)-lactaldehyde in the cytosol. L-fuculose-1-phosphate aldolase, encoded by UTI89_C3171.
- α-L-fucopyranose <=> β-L-fucopyranose in the cytosol. L-fucose mutarotase, encoded by UTI89_C3176.

Subsystem: fucose degradation